AGORA2 Pseudomonas fluorescens LMG 5329: Tyrosine metabolism
Organism: Pseudomonas fluorescens LMG 5329
6 reactions and 30 genes.
Reactions are grouped by the subsystem they have in other AGORA2 strains.

1. Arogenate dehydrogenase (NAD+), EC 1.3.1.43
   L-Arogenate + NAD+ ⇌ CO2 + NADH + L-tyrosine  (cytoplasm)
   Genes: 1324332.3.1531_23.peg
   MetaNetX MNXR7251

2. Tyrosine Transaminase, EC 2.6.1.1, 2.6.1.5, 2.6.1.57, 2.6.1.9
   2-Oxoglutarate + L-tyrosine ⇌ 3-(4-hydroxyphenyl)pyruvate + L-glutamate  (cytoplasm)
   Genes: 1324332.3.121_21.peg or 1324332.3.1530_17.peg or 1324332.3.164_21.peg or 1324332.3.1922_21.peg or 1324332.3.1969_21.peg or 1324332.3.2184_21.peg or 1324332.3.2225_16.peg or 1324332.3.2438_21.peg or 1324332.3.2657_21.peg or 1324332.3.2928_19.peg or 1324332.3.3116_21.peg or 1324332.3.3188_21.peg or 1324332.3.3205_21.peg or 1324332.3.3542_21.peg or 1324332.3.3937_21.peg or 1324332.3.4103_21.peg or 1324332.3.4931_21.peg or 1324332.3.5326_21.peg or 1324332.3.5610_21.peg or 1324332.3.5719_20.peg or 1324332.3.5826_21.peg or 1324332.3.5842_21.peg or 1324332.3.6135_21.peg or 1324332.3.915_21.peg
   KEGG R00734; MetaNetX MNXR105000

3. 4-Hydroxyphenylpyruvate:Oxygen Oxidoreductase, EC 1.13.11.27
   3-(4-hydroxyphenyl)pyruvate + O2 → CO2 + homogentisate  (cytoplasm)
   Genes: K814_RS13795 or K814_RS02910
   Rhea 16192; KEGG R02521; MetaNetX MNXR94843

4. Methylamine:(acceptor) oxidoreductase (deaminating)
   Oxidized ferredoxin + H2O + methylammonium → formaldehyde + Reduced ferredoxin + Ammonium  (cytoplasm)
   Genes: K814_RS18810 or K814_RS18825
   MetaNetX MNXR93669

5. prephenate dehydrogenase, EC 1.3.1.12
   NAD+ + Prephenate → 3-(4-hydroxyphenyl)pyruvate + CO2 + NADH  (cytoplasm)
   Genes: 1324332.3.1531_23.peg
   MetaNetX MNXR4402

6. PrephenateNADP+ oxidoreductase(decarboxylating), EC 1.3.1.13
   NADP+ + Prephenate → 3-(4-hydroxyphenyl)pyruvate + CO2 + NADPH  (cytoplasm)
   Genes: K814_RS23245
   MetaNetX MNXR4403